One subsystem of GCA_040096145.1 (dienerlab/2026_strain_course), a genome-scale metabolic model of an organism or community that the file does not name: 21 reactions and 6 genes.

1. Succinyl-CoA:acetyl-CoA C-acyltransferase, EC 2.3.1.16, 2.3.1.9
   CoA + 3-Oxoadipyl-CoA → Acetyl-CoA + Succinyl-CoA  (cytosol)
   Genes: JBBMFH010000001_1_378 or JBBMFH010000024_1_6 or JBBMFH010000034_1_6 or JBBMFH010000047_1_14

2. Acetyl-CoA:acetyl-CoA C-acetyltransferase, EC 2.3.1.16, 2.3.1.9
   2 Acetyl-CoA ⇌ CoA + Acetoacetyl-CoA  (cytosol)
   Genes: JBBMFH010000001_1_378 or JBBMFH010000024_1_6 or JBBMFH010000034_1_6 or JBBMFH010000047_1_14

3. acetyl-CoA:propanoyl-CoA 2-C-acetyltransferase, EC 2.3.1.16, 2.3.1.9
   Acetyl-CoA + Propionyl-CoA ⇌ CoA + 2-Methylacetoacetyl-CoA  (cytosol)
   Genes: JBBMFH010000001_1_378 or JBBMFH010000024_1_6 or JBBMFH010000034_1_6 or JBBMFH010000047_1_14

4. butanoyl-CoA:acetyl-CoA C-butanoyltransferase, EC 2.3.1.16, 2.3.1.9
   Acetyl-CoA + Butyryl-CoA ⇌ CoA + 3-Oxohexanoyl-CoA  (cytosol)
   Genes: JBBMFH010000001_1_378 or JBBMFH010000024_1_6 or JBBMFH010000034_1_6 or JBBMFH010000047_1_14

5. Octanoyl-CoA:acetyl-CoA C-acyltransferase, EC 2.3.1.16, 2.3.1.9
   Acetyl-CoA + Octanoyl-CoA ⇌ CoA + 3-Oxodecanoyl-CoA  (cytosol)
   Genes: JBBMFH010000001_1_378 or JBBMFH010000024_1_6 or JBBMFH010000034_1_6 or JBBMFH010000047_1_14

6. myristoyl-CoA:acetylCoA C-myristoyltransferase, EC 2.3.1.16, 2.3.1.9
   Acetyl-CoA + Myristoyl-CoA ⇌ CoA + 3-Oxopalmitoyl-CoA  (cytosol)
   Genes: JBBMFH010000001_1_378 or JBBMFH010000024_1_6 or JBBMFH010000034_1_6 or JBBMFH010000047_1_14

7. Decanoyl-CoA:acetyl-CoA C-acyltransferase, EC 2.3.1.16, 2.3.1.9
   Acetyl-CoA + Decanoyl-CoA ⇌ CoA + 3-Oxododecanoyl-CoA  (cytosol)
   Genes: JBBMFH010000001_1_378 or JBBMFH010000024_1_6 or JBBMFH010000034_1_6 or JBBMFH010000047_1_14

8. Hexanoyl-CoA:acetyl-CoA C-acyltransferase, EC 2.3.1.16, 2.3.1.9
   Acetyl-CoA + Hexanoyl-CoA ⇌ CoA + 3-Oxooctanoyl-CoA  (cytosol)
   Genes: JBBMFH010000001_1_378 or JBBMFH010000024_1_6 or JBBMFH010000034_1_6 or JBBMFH010000047_1_14

9. rxn03796, EC 2.3.1.16, 2.3.1.9
   CoA + Benzoyl acetyl-CoA ⇌ H+ + Acetyl-CoA + Benzoyl-CoA  (cytosol)
   Genes: JBBMFH010000001_1_378 or JBBMFH010000024_1_6 or JBBMFH010000034_1_6 or JBBMFH010000047_1_14

10. Acyl-CoA:acetyl-CoA C-acyltransferase, EC 2.3.1.16, 2.3.1.9
   Acetyl-CoA + Acyl-CoA ⇌ CoA + 3-Oxoacyl-CoA  (cytosol)
   Genes: JBBMFH010000001_1_378 or JBBMFH010000024_1_6 or JBBMFH010000034_1_6 or JBBMFH010000047_1_14

11. Lauroyl-CoA:acetyl-CoA C-acyltransferase, EC 2.3.1.16, 2.3.1.9
   Acetyl-CoA + Lauroyl-CoA ⇌ CoA + 3-Oxotetradecanoyl-CoA  (cytosol)
   Genes: JBBMFH010000001_1_378 or JBBMFH010000024_1_6 or JBBMFH010000034_1_6 or JBBMFH010000047_1_14

12. rxn07681, EC 2.3.1.16, 2.3.1.9
   Acetyl-CoA + OPC6-CoA ⇌ CoA + 3-Oxo-OPC8-CoA  (cytosol)
   Genes: JBBMFH010000001_1_378 or JBBMFH010000024_1_6 or JBBMFH010000034_1_6 or JBBMFH010000047_1_14

13. rxn07685, EC 2.3.1.16, 2.3.1.9
   Acetyl-CoA + OPC4-CoA ⇌ CoA + 3-Oxo-OPC6-CoA  (cytosol)
   Genes: JBBMFH010000001_1_378 or JBBMFH010000024_1_6 or JBBMFH010000034_1_6 or JBBMFH010000047_1_14

14. rxn07689, EC 2.3.1.16, 2.3.1.9
   Acetyl-CoA + (+)-7-Isojasmonic acid CoA ⇌ CoA + 3-Oxo-OPC4-CoA  (cytosol)
   Genes: JBBMFH010000001_1_378 or JBBMFH010000024_1_6 or JBBMFH010000034_1_6 or JBBMFH010000047_1_14

15. rxn07727, EC 2.3.1.16, 2.3.1.9
   Acetyl-CoA + (4Z,7Z,10Z,13Z,16Z,19Z)-Docosahexaenoyl-CoA ⇌ CoA + (6Z,9Z,12Z,15Z,18Z,21Z)-3-Oxotetracosahexa-6,9,12,15,18,21-enoyl-CoA  (cytosol)
   Genes: JBBMFH010000001_1_378 or JBBMFH010000024_1_6 or JBBMFH010000034_1_6 or JBBMFH010000047_1_14

16. rxn07743, EC 2.3.1.16, 2.3.1.9
   Acetyl-CoA + (4Z,7Z,10Z,13Z,16Z)-Docosapentaenoyl-CoA ⇌ CoA + (6Z,9Z,12Z,15Z,18Z)-3-Oxotetracosapenta-6,9,12,15,18-enoyl-CoA  (cytosol)
   Genes: JBBMFH010000001_1_378 or JBBMFH010000024_1_6 or JBBMFH010000034_1_6 or JBBMFH010000047_1_14

17. 7-methyl-3-oxo-6-octenoyl-CoA:acetyl-CoA C-acyltransferase, EC 2.3.1.16, 2.3.1.9
   CoA + 7-Methyl-3-oxo-6-octenoyl-CoA ⇌ Acetyl-CoA + 5-Methylhex-4-enoyl-CoA  (cytosol)
   Genes: JBBMFH010000001_1_378 or JBBMFH010000024_1_6 or JBBMFH010000034_1_6 or JBBMFH010000047_1_14

18. 3-methylcrotonyl-CoA:acetyl-CoA C-acyltransferase, EC 2.3.1.16, 2.3.1.9
   CoA + 5-Methyl-3-oxo-4-hexenoyl-CoA ⇌ H+ + Acetyl-CoA + Dimethylacryloyl-CoA  (cytosol)
   Genes: JBBMFH010000001_1_378 or JBBMFH010000024_1_6 or JBBMFH010000034_1_6 or JBBMFH010000047_1_14

19. acetyl-CoA C-acyltransferase, putative / 3-ketoacyl-CoA thiolase, putative, EC 2.3.1.16, 2.3.1.9
   CoA + 3alpha,7alpha-Dihydroxy-5beta-24-oxocholestanoyl-CoA → Propionyl-CoA + Chenodeoxyglycocholoyl-CoA  (cytosol)
   Genes: JBBMFH010000001_1_378 or JBBMFH010000024_1_6 or JBBMFH010000034_1_6 or JBBMFH010000047_1_14

20. ATP:(R)-glycerate 2-phosphotransferase, EC 2.7.1.165
   ATP + Glycerate → H+ + ADP + 2-Phospho-D-glycerate  (cytosol)
   Genes: JBBMFH010000003_1_56 or JBBMFH010000007_1_20

21. 3-ketoacyl-CoA thiolase, EC 2.3.1.16, 2.3.1.9
   CoA + 3-Oxostearoyl-CoA → H+ + Acetyl-CoA + Palmitoyl-CoA  (cytosol)
   Genes: JBBMFH010000001_1_378 or JBBMFH010000024_1_6 or JBBMFH010000034_1_6 or JBBMFH010000047_1_14

Subsystem: 2-deoxy-D-ribose degradation II